B_bin.3 (SizheQiu/OralMicroIX): Murein Recycling
Organism: an organism or community that the file does not name
3 reactions and 1 gene.
The model file names no subsystems; reactions are grouped by the subsystem or pathway that their identifiers have in BiGG, VMH, KEGG or MetaCyc, so a group may be only a fragment of its pathway.

reaction | equation | compartment | EC | gene rule | PMID
Tetrapeptide (LalaDgluMdapDala) transport via ABC system (periplasm) | L-alanine-D-glutamate-meso-2,6-diaminoheptanedioate-D-alanine [periplasm] + ATP [cytosol] + H2O [cytosol] -> L-alanine-D-glutamate-meso-2,6-diaminoheptanedioate-D-alanine [cytosol] + ADP [cytosol] + H+ [cytosol] + Phosphate [cytosol] | several | - | - | -
UDP-N-acetylmuramate:L-alanyl-gamma-D-glutamyl-meso-diaminopimelate-D-alanine ligase | L-alanine-D-glutamate-meso-2,6-diaminoheptanedioate-D-alanine + ATP + UDP-N-acetylmuramate -> ADP + H+ + Phosphate + UDP-N-acetylmuramoyl-L-alanyl-D-gamma-glutamyl-meso-2,6-diaminopimelate-D-alanine | cytosol | - | - | -
UDP-N-acetylmuramoyl-L-alanyl-D-gamma-glutamyl-meso-2,6-diaminopimelate-D-alanine L,D-carboxypeptidase | H2O + UDP-N-acetylmuramoyl-L-alanyl-D-gamma-glutamyl-meso-2,6-diaminopimelate-D-alanine -> D-Alanine + UDP-N-acetylmuramoyl-L-alanyl-D-gamma-glutamyl-meso-2,6-diaminopimelate | cytosol | - | k141_1472464_length_45716_cov_41_6822_13 | -